One subsystem of Generated by homology with MetaCyc database (JunGeng/Microbiota-D3), a genome-scale metabolic model of Oribacterium sinus F0268: 4 reactions and 5 genes.

reaction | equation | compartment | EC | gene rule | PMID
glucosamine 6-phosphate isomerase;glucosamine-6-phosphate deaminase | alpha-D-glucosamine 6-phosphate + H2O ⇌ ammonium + beta-D-fructofuranose 6-phosphate | system | 3.5.99.6 | WP_007156507.1 | -
phosphohexose isomerase;phosphoglucose isomerase;glucose-6-phosphate isomerase;Glucose-6-phosphate isomerase;glucose 6-phosphate isomerase | D-glucose-6-phosphate ⇌ beta-D-fructofuranose 6-phosphate | system | 5.3.1.9 | WP_007156451.1 | -
glucokinase;alpha-D-glucopyranose 6-kinase;ATP:D-glucose 6-phosphotransferase;hexokinase | ATP + D-Glucose → ADP + D-glucose-6-phosphate + H+ | system | 2.7.1.1, 2.7.1.2 | HNQ46_RS00135 [WP_007156694.1] or WP_007156774.1 | -
UDP-N-acetylglucosamine C4-epimerase;UDP-N-acetylgalactosamine 4-epimerase;UDP-N-acetylglucosamine 4-epimerase;UDP-N-acetylglucosamine 4'-epimerase;UDP-N-acetyl-glucosamine 4-epimerase | UDP-N-acetyl-alpha-D-glucosamine ⇌ UDP-N-acetyl-alpha-D-galactosamine | system | 5.1.3.7 | WP_007156040.1 | -

Genes: WP_007156507.1, HNQ46_RS00135, WP_007156774.1, WP_007156040.1, WP_007156451.1

Subsystem: UDP-N-acetyl-D-galactosamine biosynthesis II